Valine, leucine, and isoleucine metabolism in Escherichia coli str. K-12 substr. MG1655
Subsystem of m9-EX_glcn_e:10.0-EX_tyr__L_e:15.0Context_Model (extrevaro/e-merlin), a genome-scale metabolic model of Escherichia coli str. K-12 substr. MG1655. It holds 9 reactions and 9 genes.
The model file names no subsystems; reactions are grouped by the subsystem or pathway that their identifiers have in BiGG, VMH, KEGG or MetaCyc, so a group may be only a fragment of its pathway.

1. Acetolactate synthase, EC 2.2.1.6
   H+ + 2 Pyruvate -> (S)-2-Acetolactate + CO2  (cytosol)
   Genes: (ilvI [b0077] and ilvH [b0078]) or (ilvN [b3670] and ilvB [b3671])

2. Ketol-acid reductoisomerase (2,3-dihydroxy-3-methylbutanoate), EC 1.1.1.383, 1.1.1.86
   (R)-2,3-Dihydroxy-3-methylbutanoate + NADP+ <-> (S)-2-Acetolactate + H+ + NADPH  (cytosol)
   Genes: ilvC [b3774]

3. Dihydroxy-acid dehydratase (2,3-dihydroxy-3-methylbutanoate), EC 4.2.1.9
   (R)-2,3-Dihydroxy-3-methylbutanoate -> 3-Methyl-2-oxobutanoate + H2O  (cytosol)
   Genes: ilvD [b3771]

4. Valine transaminase, EC 2.6.1.42, 2.6.1.6
   2-Oxoglutarate + L-Valine <-> 3-Methyl-2-oxobutanoate + L-Glutamate  (cytosol)
   Genes: ilvE [b3770]

5. Isoleucine transaminase, EC 2.6.1.42
   2-Oxoglutarate + L-Isoleucine <-> (S)-3-Methyl-2-oxopentanoate + L-Glutamate  (cytosol)
   Genes: ilvE [b3770]

6. L-threonine deaminase, EC 4.3.1.19
   L-Threonine -> 2-Oxobutanoate + Ammonium  (cytosol)
   Genes: tdcB [b3117] or ilvA [b3772]

7. 2-aceto-2-hydroxybutanoate synthase, EC 2.2.1.6
   2-Oxobutanoate + H+ + Pyruvate -> (S)-2-Aceto-2-hydroxybutanoate + CO2  (cytosol)
   Genes: (ilvI [b0077] and ilvH [b0078]) or (ilvN [b3670] and ilvB [b3671])

8. Ketol-acid reductoisomerase (2-Acetolactate), EC 1.1.1.86
   (S)-2-Aceto-2-hydroxybutanoate + H+ + NADPH <-> (R)-2,3-Dihydroxy-3-methylpentanoate + NADP+  (cytosol)
   Genes: ilvC [b3774]

9. Dihydroxy-acid dehydratase (2,3-dihydroxy-3-methylpentanoate), EC 4.2.1.9
   (R)-2,3-Dihydroxy-3-methylpentanoate -> (S)-3-Methyl-2-oxopentanoate + H2O  (cytosol)
   Genes: ilvD [b3771]